One subsystem of filtered-Reactions.tbl (DriesClose/Validation-PaRMMoSaHN), a genome-scale metabolic model of an organism or community that the file does not name: 6 reactions and 1 gene.

1. Lactose galactohydrolase, EC 3.2.1.108
   H2O + LACT => D-Glucose + Galactose  (cytosol)
   Genes: HFBJIN_06925

2. Lactose galactohydrolase, EC 3.2.1.108
   H2O + beta-Lactose => beta-D-Glucose + beta D-Galactose  (cytosol)
   Genes: HFBJIN_06925

3. Lactose galactohydrolase, EC 3.2.1.108
   H2O + LACT => Galactose + ALPHA-D-GLUCOSE  (cytosol)
   Genes: HFBJIN_06925

4. Lactose galactohydrolase, EC 3.2.1.108
   H2O + LACT => beta D-Galactose + ALPHA-D-GLUCOSE  (cytosol)
   Genes: HFBJIN_06925

5. Lactase, EC 3.2.1.108
   H2O + LACT => beta-D-Glucose + beta D-Galactose  (cytosol)
   Genes: HFBJIN_06925

6. Lactose galactohydrolase, EC 3.2.1.108
   H2O + beta-Lactose => D-Glucose + Galactose  (cytosol)
   Genes: HFBJIN_06925

Subsystem: lactose degradation III